Cell wall biosynthesis in Streptococcus mutans TCI 145
Subsystem of AGORA2 Streptococcus mutans TCI 145, a genome-scale metabolic model of Streptococcus mutans TCI 145, version 2.01. It holds 60 reactions and 34 genes.

1. R07384 (CDPEAS)
   CMP + 2 H+ + Plasmenylethanolamine <-> 1-Alkenyl-2-acylglycerol + CDP-ethanolamine(1-)  (cytosol)
   Genes: WP_002273154.1 or K7A_RS0102020

2. CDP-glycerol polyglycerophosphate glycerophosphotransferase (CDPGLYCGPT)
   N-Acetyl-beta-D-mannosaminyl-1,4-N-acetyl-D- glucosaminyldiphosphoundecaprenol + 45 CDPglycerol <-> 45 CMP + 45 H+ + Prenol-45n teichoic acid  (cytosol)

3. D-alanine-polyphosphoribitol ligase (ALAPGPL)
   45 D-alanine + 45 ATP + Prenol-45n teichoic acid -> 45 AMP + 45 H2O + 45 Diphosphate + Prenol-45n teichoic acid-alanine substituted  (cytosol)
   Genes: K7A_RS0107495 and K7A_RS0107500 and (dltC [WP_002262584.1] or K7A_RS0107490) and K7A_RS0107485

4. Teichoic acid D-alanine substituted export (TECAAE)
   Peptidoglycan polymer (n-1 subunits) + Prenol-45n teichoic acid-alanine substituted <-> glycerol teichoic acid (n=45), linked, D-ala substituted + Undecaprenyl phosphate  (cytosol)

5. UDP-N-acetylglucosamine:undecaprenylphosphate N-acetylglucosamine -1-phosphate transferase (ACGAMT), EC 2.7.8.33
   UDP-N-acetyl-alpha-D-glucosamine(2-) + Undecaprenyl phosphate -> UMP + Undecaprenyl diphospho N-acetyl-glucosamine  (cytosol)
   Genes: K7A_RS0101055

6. Minor teichoic acid synthesis (n=30) (TECA4S)
   H2O + 30 UDP-N-acetyl-D-galactosamine(2-) + 30 UDPglucose <-> minor teichoic acid (acetylgalactosamine glucose phosphate, n=30) + 30 UDP + 30 UMP  (cytosol)

7. phospho-N-acetylmuramoyl-pentapeptide-transferase (gamma-glutamate) (PAPPT2), EC 2.7.8.13
   UDP-N-acetylmuramoyl-L-alanyl-gamma-D-glutamyl-L-lysyl-D-alanyl-D-alanine + Undecaprenyl phosphate -> Undecaprenyl-diphospho-N-acetylmuramoyl-L-alanyl-gamma-D-glutamyl-L-lysyl-D-alanyl-D-alanine + UMP  (cytosol)
   Genes: K7A_RS0102020 or WP_002273154.1

8. UDP-N-acetylglucosamine-N-acetylmuramyl-(pentapeptide)pyrophosphoryl-undecaprenol N-acetylglucosamine transferase (UAGPT2), EC 2.4.1.227
   Undecaprenyl-diphospho-N-acetylmuramoyl-L-alanyl-gamma-D-glutamyl-L-lysyl-D-alanyl-D-alanine + UDP-N-acetyl-alpha-D-glucosamine(2-) -> H+ + Undecaprenyl-diphospho-N-acetylmuramoyl-(N-acetylglucosamine)-L-alanyl-gamma-D-glutamyl-L-lysyl-D-alanyl-D-alanine + UDP  (cytosol)
   Genes: WP_002266313.1 or K7A_RS0102460

9. glutamine synthetase (uaaGgla) (GLNSP2), EC 6.3.1.2
   ATP + Ammonium + Undecaprenyl-diphospho-N-acetylmuramoyl-(N-acetylglucosamine)-L-alanyl-gamma-D-glutamyl-L-lysyl-D-alanyl-D-alanine -> ADP + H+ + phosphate + Undecaprenyl-diphospho-N-acetylmuramoyl-(N-acetylglucosamine)-L-alanyl-D-isoglutaminyl-L-lysyl-D-alanyl-D-alanine  (cytosol)
   Genes: K7A_RS0101615

10. phospho-N-acetylmuramoyl-pentapeptide-transferase (meso-2,6-diaminopimelate) (PAPPT3), EC 2.7.8.13
   Undecaprenyl phosphate + UDP-N-acetylmuramoyl-L-alanyl-D-glutamyl-meso-2,6-diaminopimeloyl-D-alanyl-D-alanine -> Undecaprenyl-diphospho-N-acetylmuramoyl-L-alanyl-D-glutamyl-meso-2,6-diaminopimeloyl-D-alanyl-D-alanine + UMP  (cytosol)
   Genes: WP_002273154.1 or K7A_RS0102020

11. UDP-N-acetylglucosamine-N-acetylmuramyl-(pentapeptide)pyrophosphoryl-undecaprenol N-acetylglucosamine transferase (UAGPT3), EC 2.4.1.227
   UDP-N-acetyl-alpha-D-glucosamine(2-) + Undecaprenyl-diphospho-N-acetylmuramoyl-L-alanyl-D-glutamyl-meso-2,6-diaminopimeloyl-D-alanyl-D-alanine -> H+ + Undecaprenyl-diphospho-N-acetylmuramoyl-(N-acetylglucosamine)-L-ala-D-glu-meso-2,6-diaminopimeloyl-D-ala-D-ala + UDP  (cytosol)
   Genes: WP_002266313.1 or K7A_RS0102460

12. glutamine synthetase (uaagmda) (GLNSP3), EC 6.3.1.2
   ATP + Ammonium + Undecaprenyl-diphospho-N-acetylmuramoyl-(N-acetylglucosamine)-L-ala-D-glu-meso-2,6-diaminopimeloyl-D-ala-D-ala -> ADP + H+ + phosphate + Undecaprenyl-diphospho-N-acetylmuramoyl-(N-acetylglucosamine)-L-alanyl-D-glutaminyl-meso-2,6-diaminopimeloyl-D-alanyl-D-alanine  (cytosol)
   Genes: K7A_RS0101615

13. Peptidoglycan subunit synthesis (PEPGLY)
   Peptidoglycan polymer (n-1 subunits) + H+ + Undecaprenyl-diphospho-N-acetylmuramoyl-(N-acetylglucosamine)-L-ala-D-glu-meso-2,6-diaminopimeloyl-D-ala-D-ala -> Peptidoglycan polymer (n subunits) + CO2 + Undecaprenyl diphosphate  (cytosol)
   Genes: K7A_RS0108575 or K7A_RS0102075 or K7A_RS0108760

14. undecaprenyl-diphosphatase (UDCPDP), EC 3.6.1.27
   H2O + Undecaprenyl diphosphate -> H+ + phosphate + Undecaprenyl phosphate  (cytosol)
   Genes: K7A_RS0101045 or WP_002262750.1

15. Teichoic acid glucose substituted export (TECAGE)
   Peptidoglycan polymer (n-1 subunits) + Prenol-45n teichoic acid-glucose substituted <-> glycerol teichoic acid (n=45), linked, glucose substituted + Undecaprenyl phosphate  (cytosol)

16. Teichoic acid unsubstituted export (TECAUE)
   Peptidoglycan polymer (n-1 subunits) + Prenol-45n teichoic acid <-> glycerol teichoic acid (n=45), linked, unsubstituted + Undecaprenyl phosphate  (cytosol)

17. Polyglycerol-phosphate alpha-glucosyltransferase (PGPGT)
   Prenol-45n teichoic acid + 45 UDPglucose <-> 45 H+ + Prenol-45n teichoic acid-glucose substituted + 45 UDP  (cytosol)

18. Ethanolamine ammonia-lyase (ETHAAL), EC 4.3.1.7
   Ethanolamine -> Acetaldehyde + Ammonium  (cytosol)
   Genes: WP_019317587.1 or K7A_RS0100270

19. glucosamine-1-phosphate N-acetyltransferase (G1PACT), EC 2.3.1.157
   Acetyl-CoA + D-Glucosamine 1-phosphate -> N-Acetyl-D-glucosamine 1-phosphate + CoA + H+  (cytosol)
   Genes: K7A_RS0107235 and K7A_RS0107235

20. glutamine synthetase (uaaAgld) (GLNSP1), EC 6.3.1.2
   ATP + Ammonium + Undecaprenyl-diphospho-N-acetylmuramoyl-(N-acetylglucosamine)-L-alanyl-D-glutamyl-L-lysyl-D-alanyl-D-alanine -> ADP + H+ + phosphate + Undecaprenyl-diphospho-N-acetylmuramoyl-(N-acetylglucosamine)-L-alanyl-D-glutaminyl-L-lysyl-D-alanyl-D-alanine  (cytosol)
   Genes: K7A_RS0101615

21. Hexadecanoyl(palmitoyl)-glycerol-3-phosphate O-acyltransferase (HDG3PACT)
   Glycerol 3-phosphate + fa6coa,Iso-C16:0 CoA Isohexadecanoyl-CoA <-> 1-hexadecanoyl-sn-glycerol 3-phosphate + CoA  (cytosol)
   Genes: WP_019319713.1 or (K7A_RS0100150 and K7A_RS0105420)

22. isoheptadecanoyl-UDP-glucosyltransferase (monoglucosyl) (IHDUDPMG)
   1,2-Diisoheptadecanoyl-sn-glycerol + UDPglucose <-> H+ + Monoglucosyl-1,2 diisoheptadecanoylglycerol + UDP  (cytosol)

23. isoheptadecanoyl-UDP-glucosyltransferase (diglucosyl) (IHDUDPG)
   Monoglucosyl-1,2 diisoheptadecanoylglycerol + UDPglucose <-> Diglucosyl-1,2 diisoheptadecanoylglycerol + H+ + UDP  (cytosol)

24. isoheptadecanoyl-lipoteichoic acid synthesis (n=24), linked, unsubstituted (TECA1SI17), EC 2.7.8.12
   24 CDPglycerol + Diglucosyl-1,2 diisoheptadecanoylglycerol <-> 24 CMP + 24 H+ + Isoheptadecanoyllipoteichoic acid (n=24), linked, unsubstituted  (cytosol)

25. Isoheptadecanoyl-lipoteichoic acid synthesis n=24 linked glucose substituted (TECA2SI17)
   Isoheptadecanoyllipoteichoic acid (n=24), linked, unsubstituted + 24 UDPglucose <-> 24 H+ + Isoheptadecanoyllipoteichoic acid (n=24), linked, glucose substituted + 24 UDP  (cytosol)

26. Isoheptadecanoyl-lipoteichoic acid synthesis n=24 unlinked D-alanine substituted (TECA3SI17)
   24 D-alanine + 24 ATP + Isoheptadecanoyllipoteichoic acid (n=24), linked, unsubstituted -> 24 AMP + 24 H2O + Isoheptadecanoyllipoteichoic acid (n=24), linked, D-alanine substituted + 24 Diphosphate  (cytosol)
   Genes: K7A_RS0107485

27. isoheptadecanoyl-lipoteichoic acid synthesis (n=24), linked, N-acetylglucosamine substituted (TECA5SI17), EC 2.7.8.-
   Isoheptadecanoyllipoteichoic acid (n=24), linked, unsubstituted + 24 UDP-N-acetyl-alpha-D-glucosamine(2-) <-> 24 H+ + Isoheptadecanoyllipoteichoic acid (n=24), linked, N-acetyl-D-glucosamine + 24 UDP  (cytosol)
   Genes: K7A_RS0101055

28. phosphoglucosamine mutase (PGAMT), EC 5.4.2.10
   D-Glucosamine 1-phosphate <-> D-Glucosamine 6-phosphate  (cytosol)
   Genes: K7A_RS0106310 or glmM [WP_002267731.1]

29. Stearoyl-glycerol-3-phosphate O-acyltransferase (SGAT)
   Glycerol 3-phosphate + Stearoyl-CoA (n-C18:0CoA) -> 1-octadecanoyl-sn-glycerol 3-phosphate + CoA  (cytosol)
   Genes: WP_019319713.1 or (K7A_RS0105420 and K7A_RS0100150)

30. Stearoyl-UDP-glucosyltransferase monoglucosyl (SUDPMGT)
   1,2-Diacyl-sn-glycerol (dioctadecanoyl, n-C18:0) + UDPglucose -> H+ + Monoglucosyl-1,2 distearoylglycerol + UDP  (cytosol)

31. Stearoyl-UDP-glucosyltransferase diglucosyl (SUDPDGT)
   Monoglucosyl-1,2 distearoylglycerol + UDPglucose -> Diglucosyl-1,2 distearoylglycerol + H+ + UDP  (cytosol)

32. stearoyl-lipoteichoic acid synthesis (n=24), linked, unsubstituted (TECA1S180), EC 2.7.8.12
   24 CDPglycerol + Diglucosyl-1,2 distearoylglycerol <-> 24 CMP + 24 H+ + Stearoyllipoteichoic acid (n=24), linked, unsubstituted  (cytosol)

33. Stearoyl-lipoteichoic acsd synthesis n=24 linked glucose substituted (TECA2S180)
   Stearoyllipoteichoic acid (n=24), linked, unsubstituted + 24 UDPglucose <-> 24 H+ + Stearoyllipoteichoic acid (n=24), linked, glucose substituted + 24 UDP  (cytosol)

34. Stearoyl-lipoteichoic acid synthesis n=24 unlinked D-alanine substituted (TECA3S180)
   24 D-alanine + 24 ATP + Stearoyllipoteichoic acid (n=24), linked, unsubstituted -> 24 AMP + 24 H2O + 24 Diphosphate + Stearoyllipoteichoic acid (n=24), linked, D-alanine substituted  (cytosol)
   Genes: K7A_RS0107485

35. stearoyl-lipoteichoic acid synthesis (n=24), linked, N-acetylglucosamine substituted (TECA5S180), EC 2.7.8.-
   Stearoyllipoteichoic acid (n=24), linked, unsubstituted + 24 UDP-N-acetyl-alpha-D-glucosamine(2-) <-> 24 H+ + Stearoyllipoteichoic acid (n=24), linked, N-acetyl-D-glucosamine + 24 UDP  (cytosol)
   Genes: K7A_RS0101055

36. Tetradecanoyl-CoA(myristoyl)-glycerol-3-phosphate O-acyltransferase (TDG3PACT)
   Glycerol 3-phosphate + Tetradecanoyl-CoA (n-C14:0CoA) <-> 1-tetradecanoyl-sn-glycerol 3-phosphate + CoA  (cytosol)
   Genes: WP_019319713.1 or (K7A_RS0100150 and K7A_RS0105420)

37. DTDP-4-Dehydrorhamnose 3, 5-Epimerase (TDPDRE), EC 5.1.3.13
   dTDP-4-dehydro-6-deoxy-alpha-D-glucose(2-) -> dTDP-4-dehydro-6-deoxy-L-mannose(2-)  (cytosol)
   Genes: K7A_RS0106450 or WP_002267185.1

38. anteisoheptadecanoyl-lipoteichoic acid synthesis (n=24), linked, unsubstituted (TECA1SAI17), EC 2.7.8.12
   24 CDPglycerol + Diglucosyl-1,2 dianteisoheptadecanoylglycerol <-> Anteisoheptadecanoyllipoteichoic acid (n=24), linked, unsubstituted + 24 CMP + 24 H+  (cytosol)

39. Anteisoheptadecanoyl-lipoteichoic acid synthesis n=24 linked glucose substituted (TECA2SAI17)
   Anteisoheptadecanoyllipoteichoic acid (n=24), linked, unsubstituted + 24 UDPglucose <-> Anteisoheptadecanoyllipoteichoic acid (n=24), linked, glucose substituted + 24 H+ + 24 UDP  (cytosol)

40. Anteisoheptadecanoyl-lipoteichoic acid synthesis n=24 unlinked D-alanine substituted (TECA3SAI17)
   Anteisoheptadecanoyllipoteichoic acid (n=24), linked, unsubstituted + 24 D-alanine + 24 ATP -> Anteisoheptadecanoyllipoteichoic acid (n=24), linked, D-alanine substituted + 24 AMP + 24 H2O + 24 Diphosphate  (cytosol)
   Genes: K7A_RS0107485

41. anteisoheptadecanoyl-lipoteichoic acid synthesis (n=24), linked, N-acetylglucosamine substituted (TECA5SAI17), EC 2.7.8.-
   Anteisoheptadecanoyllipoteichoic acid (n=24), linked, unsubstituted + 24 UDP-N-acetyl-alpha-D-glucosamine(2-) <-> Anteisoheptadecanoyllipoteichoic acid (n=24), linked, N-acetyl-D-glucosamine + 24 H+ + 24 UDP  (cytosol)
   Genes: K7A_RS0101055

42. Myristoyl-lipoteichoic acid synthesis n=24 unlinked D-alanine substituted (TECA3S140)
   24 D-alanine + 24 ATP + Myristoyllipoteichoic acid (n=24), linked, unsubstituted -> 24 AMP + 24 H2O + Myristoyllipoteichoic acid (n=24), linked, D-alanine substituted + 24 Diphosphate  (cytosol)
   Genes: K7A_RS0107485

43. Palmitoyl-lipoteichoic acid synthesis n=24 unlinked D-alanine substituted (TECA3S160)
   24 D-alanine + 24 ATP + Palmitoyllipoteichoic acid (n=24), linked, unsubstituted -> 24 AMP + 24 H2O + Palmitoyllipoteichoic acid (n=24), linked, D-alanine substituted + 24 Diphosphate  (cytosol)
   Genes: K7A_RS0107485

44. Anteisopentadecanoyl-lipoteichoic acid synthesis n=24 unlinked D-alanine substituted (TECA3SAI15)
   Anteisopentadecanoyllipoteichoic acid (n=24), linked, unsubstituted + 24 D-alanine + 24 ATP -> Anteisopentadecanoyllipoteichoic acid (n=24), linked, D-alanine substituted + 24 AMP + 24 H2O + 24 Diphosphate  (cytosol)
   Genes: K7A_RS0107485

45. Isotetradecanoyl-lipoteichoic acid synthesis n=24 unlinked D-alanine substituted (TECA3SI14)
   24 D-alanine + 24 ATP + Isotetradecanoyllipoteichoic acid (n=24), linked, unsubstituted -> 24 AMP + 24 H2O + Isotetradecanoyllipoteichoic acid (n=24), linked, D-alanine substituted + 24 Diphosphate  (cytosol)
   Genes: K7A_RS0107485

46. Isopentadecanoyl-lipoteichoic acid synthesis n=24 unlinked D-alanine substituted (TECA3SI15)
   24 D-alanine + 24 ATP + Isopentadecanoyllipoteichoic acid (n=24), linked, unsubstituted -> 24 AMP + 24 H2O + Isopentadecanoyllipoteichoic acid (n=24), linked, D-alanine substituted + 24 Diphosphate  (cytosol)
   Genes: K7A_RS0107485

47. Isohexadecanoyl-lipoteichoic acid synthesis n=24 unlinked D-alanine substituted (TECA3SI16)
   24 D-alanine + 24 ATP + Isohexadecanoyllipoteichoic acid (n=24), linked, unsubstituted -> 24 AMP + 24 H2O + Isohexadecanoyllipoteichoic acid (n=24), linked, D-alanine substituted + 24 Diphosphate  (cytosol)
   Genes: K7A_RS0107485

48. myristoyl-lipoteichoic acid synthesis (n=24), linked, N-acetylglucosamine substituted (TECA5S140), EC 2.7.8.-
   Myristoyllipoteichoic acid (n=24), linked, unsubstituted + 24 UDP-N-acetyl-alpha-D-glucosamine(2-) <-> 24 H+ + Myristoyllipoteichoic acid (n=24), linked, N-acetyl-D-glucosamine + 24 UDP  (cytosol)
   Genes: K7A_RS0101055

49. palmitoyl-lipoteichoic acid synthesis (n=24), linked, N-acetylglucosamine substituted (TECA5S160), EC 2.7.8.-
   Palmitoyllipoteichoic acid (n=24), linked, unsubstituted + 24 UDP-N-acetyl-alpha-D-glucosamine(2-) <-> 24 H+ + Palmitoyllipoteichoic acid (n=24), linked, N-acetyl-D-glucosamine + 24 UDP  (cytosol)
   Genes: K7A_RS0101055

50. anteisopentadecanoyl-lipoteichoic acid synthesis (n=24), linked, N-acetylglucosamine substituted (TECA5SAI15), EC 2.7.8.-
   Anteisopentadecanoyllipoteichoic acid (n=24), linked, unsubstituted + 24 UDP-N-acetyl-alpha-D-glucosamine(2-) <-> Anteisopentadecanoyllipoteichoic acid (n=24), linked, N-acetyl-D-glucosamine + 24 H+ + 24 UDP  (cytosol)
   Genes: K7A_RS0101055

51. isotetradecanoyl-lipoteichoic acid synthesis (n=24), linked, N-acetylglucosamine substituted (TECA5SI14), EC 2.7.8.-
   Isotetradecanoyllipoteichoic acid (n=24), linked, unsubstituted + 24 UDP-N-acetyl-alpha-D-glucosamine(2-) <-> 24 H+ + Isotetradecanoyllipoteichoic acid (n=24), linked, N-acetyl-D-glucosamine + 24 UDP  (cytosol)
   Genes: K7A_RS0101055

52. isopentadecanoyl-lipoteichoic acid synthesis (n=24), linked, N-acetylglucosamine substituted (TECA5SI15), EC 2.7.8.-
   Isopentadecanoyllipoteichoic acid (n=24), linked, unsubstituted + 24 UDP-N-acetyl-alpha-D-glucosamine(2-) <-> 24 H+ + Isopentadecanoyllipoteichoic acid (n=24), linked, N-acetyl-D-glucosamine + 24 UDP  (cytosol)
   Genes: K7A_RS0101055

53. isohexadecanoyl-lipoteichoic acid synthesis (n=24), linked, N-acetylglucosamine substituted (TECA5SI16), EC 2.7.8.-
   Isohexadecanoyllipoteichoic acid (n=24), linked, unsubstituted + 24 UDP-N-acetyl-alpha-D-glucosamine(2-) <-> 24 H+ + Isohexadecanoyllipoteichoic acid (n=24), linked, N-acetyl-D-glucosamine + 24 UDP  (cytosol)
   Genes: K7A_RS0101055

54. UDP-N-acetylenolpyruvoylglucosamine reductase (UAPGR), EC 1.1.1.158
   H+ + NADPH + UDP-N-acetyl-3-O-(1-carboxyvinyl)-D-glucosamine -> NADP+ + UDP-N-acetylmuramate  (cytosol)
   Genes: K7A_RS0104315 or WP_002266938.1

55. UDP-N-acetylmuramoyl-L-alanine synthetase (UAMAS), EC 6.3.2.8
   L-alanine + ATP + UDP-N-acetylmuramate -> ADP + H+ + phosphate + UDP-N-acetylmuramoyl-L-alanine  (cytosol)
   Genes: K7A_RS0107680

56. UDP-N-acetylmuramoyl-L-alanyl-D-glutamate synthetase (UAMAGS), EC 6.3.2.9
   ATP + D-Glutamate + UDP-N-acetylmuramoyl-L-alanine -> ADP + H+ + phosphate + UDP-N-acetylmuramoyl-L-alanyl-D-glutamate  (cytosol)
   Genes: WP_019804506.1 or K7A_RS0102455

57. UDP-N-acetylmuramoyl-L-alanyl-D-glutamate:L-lysine ligase (AMAGLL)
   ATP + L-lysine + UDP-N-acetylmuramoyl-L-alanyl-D-glutamate <-> ADP + H+ + phosphate + UDP-N-acetylmuramoyl-L-alanyl-alpha-D-glutamyl-L-lysine  (cytosol)
   Genes: WP_019319603.1 or K7A_RS0101390

58. UDP-N-acetylmuramoyl-L-alanyl-D-glutamyl-meso-2,6-diaminopimelate synthetase (UAAGDS), EC 6.3.2.13
   meso-2,6-Diaminoheptanedioate + ATP + UDP-N-acetylmuramoyl-L-alanyl-D-glutamate -> ADP + H+ + phosphate + UDP-N-acetylmuramoyl-L-alanyl-D-gamma-glutamyl-meso-2,6-diaminopimelate  (cytosol)

59. UDP-N-acetylmuramoyl-L-alanyl-D-glutamyl-meso-2,6-diaminopimeloyl-D-alanyl-D-alanine synthetase (UGMDDS), EC 6.3.2.15
   D-Alanyl-D-alanine + ATP + UDP-N-acetylmuramoyl-L-alanyl-D-gamma-glutamyl-meso-2,6-diaminopimelate -> ADP + H+ + phosphate + UDP-N-acetylmuramoyl-L-alanyl-D-glutamyl-meso-2,6-diaminopimeloyl-D-alanyl-D-alanine  (cytosol)

60. Undecaprenyl diphosphate synthase (UDCPDPS), EC 2.5.1.31
   Farnesyl diphosphate + 8 Isopentenyl diphosphate -> 8 Diphosphate + Undecaprenyl diphosphate  (cytosol)
   Genes: K7A_RS0107935